Glutamate metabolism in an organism or community that the file does not name
Subsystem of SRR9220524.asm1 (Gibbons-Lab/2021_microbiome_course_data), a genome-scale metabolic model of an organism or community that the file does not name. It holds 8 reactions and 13 genes.
The model file names no subsystems; reactions are grouped by the subsystem or pathway that their identifiers have in BiGG, VMH, KEGG or MetaCyc, so a group may be only a fragment of its pathway.

- L-Glutamine + H2O -> L-Glutamate + Ammonium in the periplasm. Glutaminase (EC 1.4.1.13, 1.4.7.1, 3.5.1.2, 3.5.1.38, 4.3.3.6, 6.3.4.2, 6.3.5.2, 6.3.5.4, 6.3.5.5), encoded by k141_54_5.
- N-Acetyl-D-glucosamine 1-phosphate + H+ + UTP <-> Diphosphate + UDP-N-acetyl-D-galactosamine in the cytosol. UDP N acetylglucosamine diphosphorylase (EC 2.7.7.23), encoded by k141_11_39.
- ATP + L-Glutamate + Ammonium -> ADP + L-Glutamine + H+ + Phosphate in the cytosol. Glutamine synthetase (EC 6.3.1.2), encoded by k141_7_164.
- L-Glutamine + H2O -> L-Glutamate + Ammonium in the cytosol. Glutaminase (EC 1.4.1.13, 1.4.7.1, 3.5.1.2, 3.5.1.38, 4.3.3.6, 6.3.4.2, 6.3.5.2, 6.3.5.4, 6.3.5.5), encoded by k141_17_146 or k141_31_87 or k141_31_88 or k141_39_5 or k141_3_22 or k141_51_95 or k141_54_5.
- L-Glutamate + H2O + NAD+ <-> 2-Oxoglutarate + H+ + NADH + Ammonium in the cytosol. Glutamate dehydrogenase  NAD (EC 1.4.1.2, 1.4.1.3, 1.4.1.4), encoded by k141_51_167.
- L-Glutamate + H2O + NADP+ <-> 2-Oxoglutarate + H+ + NADPH + Ammonium in the cytosol. Glutamate dehydrogenase (NADP) (EC 1.4.1.13, 1.4.1.3, 1.4.1.4), encoded by k141_51_167.
- 2-Oxoglutarate + L-Glutamine + H+ + NADH -> 2 L-Glutamate + NAD+ in the cytosol. Glutamate synthase  NADH2 (EC 1.4.1.14), encoded by k141_31_49 or k141_39_5 or k141_65_20.
- 2-Oxoglutarate + L-Glutamine + H+ + NADPH -> 2 L-Glutamate + NADP+ in the cytosol. Glutamate synthase (NADPH) (EC 1.4.1.13), encoded by k141_31_198 or k141_39_5 or k141_65_20.

Genes: k141_7_164, k141_51_167, k141_17_146, k141_31_87, k141_31_88, k141_39_5, k141_3_22, k141_51_95, k141_54_5, k141_31_49, k141_65_20, k141_31_198, k141_11_39